AGORA2 Enterococcus faecalis WH571: Reactions with no subsystem
Organism: Enterococcus faecalis WH571
11 reactions and 10 genes.

reaction | equation | compartment | EC | gene rule | PMID
ATP synthase (four protons for one ATP) | ADP [cytosol] + 4 H+ [extracellular space] + phosphate [cytosol] -> ATP [cytosol] + H2O [cytosol] + 3 H+ [cytosol] | several | 3.6.3.14 | unknown gene and UE1_RS18155 and unknown gene and UE1_RS18160 and unknown gene and UE1_RS18145 and UE1_RS18150 and unknown gene and UE1_RS18165 | -
cytochrome oxidase bd (ubiquinol-8: 2 protons) | 2 H+ [cytosol] + 0.5 O2 [cytosol] + Ubiquinol-8 [cytosol] -> H2O [cytosol] + 2 H+ [extracellular space] + Ubiquinone-8 [cytosol] | several | 1.10.3.14 | 1158631.3.1977_19.peg or 1158631.3.1978.peg | -
frdo | Reduced ferredoxin + NADP+ -> Oxidized ferredoxin + H+ + NADPH | cytosol | 1.18.1.2 | - | -
hydrogenase (ubiquinone-8: 2 protons) | Hydrogen [cytosol] + 2 H+ [cytosol] + Ubiquinone-8 [cytosol] -> 2 H+ [extracellular space] + Ubiquinol-8 [cytosol] | several | 1.12.99.6 | unknown genes and UE1_RS16395 and unknown gene | -
NADH dehydrogenase (ubiquinone-8 ) | H+ + NADH + Ubiquinone-8 -> NAD+ + Ubiquinol-8 | cytosol | 1.6.5.3 | UE1_RS08490 or UE1_RS16365 | -
cytochrome oxidase bd (menaquinol-8: 2 protons) | 2 H+ [cytosol] + Menaquinol 8 [cytosol] + 0.5 O2 [cytosol] -> H2O [cytosol] + 2 H+ [extracellular space] + Menaquinone 8 [cytosol] | several | 1.10.3.12 | 1158631.3.1977_19.peg or 1158631.3.1978.peg | -
NADH dehydrogenase (menaquinone-8 & 0 protons) | H+ + Menaquinone 8 + NADH -> Menaquinol 8 + NAD+ | cytosol | 1.6.5.3 | UE1_RS16365 or UE1_RS08490 | -
Trimethylamine N-oxide reductase (menaquinol 8) | H+ + Menaquinol 8 + Trimethylamine N-oxide -> H2O + Menaquinone 8 + trimethylamine | cytosol | 1.6.6.9 | - | -
bio1 | 0.0079397 10-Formyltetrahydrofolate + 0.0079397 2-Demethylmenaquinone 8 + 0.0079397 5-Methyltetrahydrofolate + 0.0079397 acyl carrier protein + 0.0018061 Peptidoglycan polymer (n subunits) + 0.0079397 Adenosylcobalamin + 0.0018061 Anteisoheptadecanoyllipoteichoic acid (n=24), linked, unsubstituted + 0.0018061 Anteisoheptadecanoyllipoteichoic acid (n=24), linked, N-acetyl-D-glucosamine + 0.0018061 Anteisoheptadecanoyllipoteichoic acid (n=24), linked, D-alanine substituted + 0.0018061 Anteisoheptadecanoyllipoteichoic acid (n=24), linked, glucose substituted + 0.26756 L-alanine + 0.0079397 S-Adenosyl-L-methionine + 0.1934 L-arginine + 0.14833 L-asparagine + 0.14833 L-aspartate + 41.2914 ATP + 0.0079397 calcium(2+) + 0.0079397 Chloride + 0.0085871 cardiolipin (tetraoctadecanoyl, n-C18:0) + 0.0085871 cardiolipin (14-methyl-hexadecanoyl, anteiso-C17) + 0.0085871 cardiolipin (15-methyl-hexadecanoyl, iso-C17) + 0.0079397 CoA + 0.0079397 Co2+ + 0.026124 CTP + 0.0079397 Cu2+ + 0.056954 L-cysteine + 0.016798 dATP + 0.010079 dCTP + 0.010079 dGTP + DNA replication + 0.016798 dTTP + 0.0079397 FAD + 0.0079397 Fe2+ + 0.0079397 Fe3+ + 0.261 L-glutamine + 0.261 L-glutamate + 0.40933 Glycine + 0.0018061 glycerol teichoic acid (n=45), linked, unsubstituted + 0.0018061 glycerol teichoic acid (n=45), linked, D-ala substituted + 0.0018061 glycerol teichoic acid (n=45), linked, glucose substituted + 0.0079397 Reduced glutathione + 0.042403 GTP + 41.257 H+ + 0.081948 L-histidine + 0.0018061 Isoheptadecanoyllipoteichoic acid (n=24), linked, unsubstituted + 0.0018061 Isoheptadecanoyllipoteichoic acid (n=24), linked, N-acetyl-D-glucosamine + 0.0018061 Isoheptadecanoyllipoteichoic acid (n=24), linked, D-alanine substituted + 0.0018061 Isoheptadecanoyllipoteichoic acid (n=24), linked, glucose substituted + 0.27043 L-isoleucine + 0.0079397 potassium + 0.34746 L-leucine + 0.3237 L-lysine + 0.1135 L-methionine + 0.0079397 magnesium + 0.0079397 Mn2+ + 0.0079397 Menaquinone 8 + 0.0079397 NAD+ + 0.0079397 NADP+ + 0.0085871 phosphatidylethanolamine (dioctadecanoyl, n-C18:0) + 0.0085871 Phosphatidylethanolamine (14-methyl-hexadecanoyl, anteiso-C17) + 0.0085871 Phosphatidylethanolamine (15-methyl-hexadecanoyl, iso-C17) + 0.0085871 Phosphatidylglycerol (dioctadecanoyl, n-C18:0) + 0.0085871 Phosphatidylglycerol (14-methyl-hexadecanoyl, anteiso-C17) + 0.0085871 Phosphatidylglycerol (15-methyl-hexadecanoyl, iso-C17) + 0.17619 L-phenylalanine + 0.0079397 Protoheme + 0.16103 L-proline + Protein biosynthesis + 0.0079397 Putrescine + 0.0079397 Pyridoxal 5-phosphate + 0.0079397 Ubiquinone-8 + 0.0079397 Riboflavin + RNA transcription + 0.21675 L-serine + 0.0079397 Siroheme + 0.0079397 sulfate + 0.0079397 Spermidine + 0.0018061 Stearoyllipoteichoic acid (n=24), linked, unsubstituted + 0.0018061 Stearoyllipoteichoic acid (n=24), linked, N-acetyl-D-glucosamine + 0.0018061 Stearoyllipoteichoic acid (n=24), linked, D-alanine substituted + 0.0018061 Stearoyllipoteichoic acid (n=24), linked, glucose substituted + 0.0018061 minor teichoic acid (acetylgalactosamine glucose phosphate, n=30) + 0.0079397 5,6,7,8-Tetrahydrofolate + 0.0079397 Thiamine diphosphate + 0.18684 L-threonine + 0.054496 L-tryptophan + 0.11104 L-tyrosine + 0.0018061 Undecaprenyl diphosphate + 0.028225 UTP + 0.30772 L-valine + 0.0079397 Zinc -> 0.0072242 Peptidoglycan polymer (n-1 subunits) + 41.257 ADP + 0.0079397 apoprotein + Produced biomass + 0.0079397 Cobinamide + 0.0079397 5,6-Dimethylbenzimidazole + 45.354 H2O + 41.2491 phosphate + 0.1849 Diphosphate | cytosol | - | - | -
NADH dehydrogenase (demethylmenaquinone-8 & 0 protons) | 2-Demethylmenaquinone 8 + H+ + NADH -> 2-Demethylmenaquinol 8 + NAD+ | cytosol | 1.6.5.3 | UE1_RS08490 or UE1_RS16365 | -
Trimethylamine N-oxide reductase (demethylmenaquinol 8) | 2-Demethylmenaquinol 8 + H+ + Trimethylamine N-oxide -> 2-Demethylmenaquinone 8 + H2O + trimethylamine | cytosol | 1.6.6.9 | - | -